Nitrogen metabolism in Helicobacter pylori OK113
Subsystem of Path2Models BMID000000142197, a genome-scale metabolic model of Helicobacter pylori OK113. It holds 10 reactions and 8 genes.
The model assigns no subsystems; reactions are grouped by the KEGG pathway of their KEGG reaction, so a group may be only a fragment of its pathway. Arrows are two-way because the pipeline did not curate directions.

reaction | equation | compartment | EC | gene rule | PMID
L-Glutamate:ammonia ligase (ADP-forming) | H(+) + L-glutamine zwitterion + ADP + phosphate ⇌ NH4(+) + ATP + L-glutamate | intracellular | 6.3.1.2 | HPOK113_0494 | -
L-Glutamate:NADP+ oxidoreductase (deaminating) | H2O + NADP(+) + L-glutamate ⇌ H(+) + NH4(+) + 2-oxoglutarate + NADPH | intracellular | 1.4.1.13, 1.4.1.2, 1.4.1.3, 1.4.1.4 | HPOK113_1035 or HPOK113_0685 | -
L-glutamate:NAD+ oxidoreductase (deaminating) | H2O + NAD(+) + L-glutamate ⇌ H(+) + NADH(2-) + NH4(+) + 2-oxoglutarate | intracellular | 1.4.1.2, 1.4.1.3, 1.4.1.4 | HPOK113_1035 or HPOK113_0685 | -
L-glutamate:NAD+ oxidoreductase (transaminating) | H(+) + NADH(2-) + 2-oxoglutarate + L-glutamine zwitterion ⇌ NAD(+) + 2 L-glutamate | intracellular | 1.4.1.14 | HPOK113_0685 or HPOK113_1035 | -
L-Glutamate:NADP+ oxidoreductase (transaminating) | H(+) + 2-oxoglutarate + L-glutamine zwitterion + NADPH ⇌ NADP(+) + 2 L-glutamate | intracellular | 1.4.1.13 | HPOK113_0685 or HPOK113_1035 | -
Formamide amidohydrolase | formamide + H2O ⇌ NH4(+) + formate | intracellular | 3.5.1.49 | HPOK113_1194 | -
Reduced flavodoxin:dinitrogen oxidoreductase (ATP-hydrolysing) | H2O + ATP + 6 a reduced flavodoxin + dinitrogen ⇌ 2 NH4(+) + 6 an oxidized flavodoxin + ADP + phosphate | intracellular | 1.19.6.1 | HPOK113_1121 | -
reduced ferredoxin:dinitrogen oxidoreductase (ATP-hydrolysing) | 8 H(+) + 8 reduced ferredoxin + 16 H2O + 16 ATP + dinitrogen ⇌ 2 NH4(+) + 8 oxidized ferredoxin + 16 ADP + 16 phosphate + H2 | intracellular | 1.18.6.1 | HPOK113_1121 | -
ethylnitronate:oxygen 2-oxidoreductase (nitrite-forming) | H(+) + nitrite + H2O + flavin mononucleotide + acetaldehyde ⇌ FMNH2 + nitroethane + dioxygen | intracellular | 1.13.12.16 | HPOK113_0787 | -
carbonate hydro-lyase (carbon-dioxide-forming) | H(+) + bicarbonate ⇌ CO(2) + H2O | intracellular | 1.6.5.4, 4.2.1.1 | HPOK113_0004 or HPOK113_1145 | -